Xylene degradation - Sphingopyxis sp. USTB-05
KEGG pathway spus00622
Organism: Sphingopyxis sp. USTB-05 (Prokaryotes > Bacteria > Alphaproteobacteria > Sphingopyxis)
Genes are placed on KEGG's reference pathway by orthology. The organism may not use every step.
Only part of this genome's gene assignments is listed here.
Class: Metabolism > Xenobiotics biodegradation and metabolism

## Reactions
  4-Methylbenzyl alcohol => p-Tolualdehyde. 4-Methylbenzyl alcohol + NAD+ <=> p-Tolualdehyde + NADH + H+ (R05282, EC 1.1.1.90). Catalysed by aryl-alcohol dehydrogenase: KEC45_01955, KEC45_21565.
  2-Methylbenzyl alcohol => 2-Methylbenzaldehyde. 2-Methylbenzyl alcohol + NAD+ <=> 2-Methylbenzaldehyde + NADH + H+ (R05348, EC 1.1.1.90). Catalysed by aryl-alcohol dehydrogenase: KEC45_01955, KEC45_21565.
  3-Methylbenzyl alcohol => 3-Methylbenzaldehyde. 3-Methylbenzyl alcohol + NAD+ <=> 3-Methylbenzaldehyde + NADH + H+ (R05347, EC 1.1.1.90). Catalysed by aryl-alcohol dehydrogenase: KEC45_01955, KEC45_21565.
  2-Hydroxy-2,4-pentadienoate => 4-Hydroxy-2-oxopentanoate. 2-Hydroxy-2,4-pentadienoate + H2O <=> 4-Hydroxy-2-oxopentanoate (R02601, EC 4.2.1.80). Catalysed by 2-keto-4-pentenoate hydratase: KEC45_02450, KEC45_03710, KEC45_19880.
  4-Hydroxy-2-oxopentanoate => Pyruvate + Acetaldehyde. Acetaldehyde + Pyruvate <=> 4-Hydroxy-2-oxopentanoate (R00750, EC 4.1.3.39). Catalysed by 4-hydroxy 2-oxovalerate aldolase: dmpG (KEC45_03720).
  Acetaldehyde <=> Acetyl-CoA. Acetaldehyde + CoA + NAD+ <=> Acetyl-CoA + NADH + H+ (R00228, EC 1.2.1.10). Catalysed by acetaldehyde dehydrogenase: KEC45_03715.
